Pyruvate metabolism in Metamycoplasma hominis
Subsystem of 2098.79 (emmamglass/PATHGENN), a genome-scale metabolic model of Metamycoplasma hominis. It holds 4 reactions and 2 genes.
The model file names no subsystems; reactions are grouped by the subsystem or pathway that their identifiers have in BiGG, VMH, KEGG or MetaCyc, so a group may be only a fragment of its pathway.
Identifiers like bpsi:IX83_06805 are KEGG genes, often of other species, which seem to stand in for this genome's matching genes.

reaction | equation | compartment | EC | gene rule | PMID
Glyoxalase Ii | (R)-S-Lactoylglutathione + H2O <-> GSH + D-Lactate + H+ | cytosol | 3.1.2.6 | bpsi:IX83_06805 | -
Acetyl-CoA:formate C-acetyltransferase | Acetyl-CoA + Formate -> CoA + Pyruvate | cytosol | 2.3.1.54 | - | -
NTP:pyruvate O2-phosphotransferase | NTP + Pyruvate <-> NDP + Phosphoenolpyruvate + H+ | cytosol | 2.7.1.40 | mho:MHO_4180 | -
2-Hydroxyethylenedicarboxylate Carboxy-Lyase (Pyruvate-Forming) | CO2 + Pyruvate -> enol-Oxaloacetate + H+ | cytosol | 4.1.1.- | - | -